Pantothenate and CoA biosynthesis in Staphylothermus hellenicus (strain DSM 12710 / JCM 10830 / BK20S6-10-b1 / P8)
Subsystem of Path2Models BMID000000140958, a genome-scale metabolic model of Staphylothermus hellenicus (strain DSM 12710 / JCM 10830 / BK20S6-10-b1 / P8). It holds 10 reactions and 11 genes.
The model assigns no subsystems; reactions are grouped by the KEGG pathway of their KEGG reaction, so a group may be only a fragment of its pathway. Arrows are two-way because the pipeline did not curate directions.

- H2O + 5,6-dihydrouracil ⇌ H(+) + N-carbamoyl-beta-alaninate in the intracellular. 5,6-Dihydrouracil amidohydrolase (EC 3.5.2.2), encoded by SHELL_RS03415.
- (6R)-5,10-methylenetetrahydrofolate + H2O + 3-methyl-2-oxobutanoate ⇌ (6S)-5,6,7,8-tetrahydrofolate + 2-dehydropantoate in the intracellular. 5,10-Methylenetetrahydrofolate:3-methyl-2-oxobutanoate hydroxymethyltransferase (EC 2.1.2.11), encoded by panB or MetaCyc_GC4A_1086_MONOMER.
- H(+) + NADPH + 2-dehydropantoate ⇌ NADP(+) + (R)-pantoate in the intracellular. (R)-Pantoate:NADP+ 2-oxidoreductase (EC 1.1.1.169), encoded by SHELL_RS05175 or MetaCyc_GC4A_1085_MONOMER.
- H(+) + (R)-4-phosphonatopantoate + ADP ⇌ ATP + (R)-pantoate in the intracellular. ATP:(R)-pantoate 4-phosphotransferase (EC 2.7.1.169), encoded by SHELL_RS05185 or MetaCyc_GC4A_1087_MONOMER.
- H(+) + CoA + ADP ⇌ ATP + 3'-dephospho-CoA(2-) in the intracellular. ATP:dephospho-CoA 3'-phosphotransferase (EC 2.7.1.24), no gene assigned.
- H(+) + ATP + D-pantetheine 4'-phosphate ⇌ diphosphate(3-) + 3'-dephospho-CoA(2-) in the intracellular. ATP:pantetheine-4'-phosphate adenylyltransferase (EC 2.7.7.3), no gene assigned.
- H(+) + diphosphate(3-) + AMP + N-[(R)-4-phosphonatopantothenoyl]-L-cysteinate ⇌ ATP + (R)-4'-phosphopantothenate + L-cysteine zwitterion in the intracellular. (R)-4'-Phosphopantothenate:L-cysteine ligase (EC 6.3.2.5), encoded by coaBC.
- (R)-4'-phosphopantothenate + L-cysteine zwitterion + CTP(3-) ⇌ H(+) + diphosphate(3-) + CMP + N-[(R)-4-phosphonatopantothenoyl]-L-cysteinate in the intracellular. (R)-4'-Phosphopantothenate:L-cysteine ligase (EC 6.3.2.5), encoded by coaBC or MetaCyc_GC4A_1089_MONOMER.
- H(+) + N-[(R)-4-phosphonatopantothenoyl]-L-cysteinate ⇌ CO(2) + D-pantetheine 4'-phosphate in the intracellular. N-[(R)-4'-Phosphopantothenoyl]-L-cysteine carboxy-lyase (EC 4.1.1.36), encoded by coaBC or MetaCyc_GC4A_1089_MONOMER.
- H(+) + diphosphate(3-) + AMP + (R)-4'-phosphopantothenate ⇌ beta-alanine zwitterion + (R)-4-phosphonatopantoate + ATP in the intracellular. (R)-4-phosphopantoate:beta-alanine ligase (AMP-forming) (EC 6.3.2.36), encoded by SHELL_RS05190 or MetaCyc_GC4A_1088_MONOMER.